One subsystem of Model Exported from COBRA Toolbox (gibbslab/GSMs), a genome-scale metabolic model of an organism or community that the file does not name: 16 reactions and 24 genes.
The model file names no subsystems; reactions are grouped by the subsystem or pathway that their identifiers have in BiGG, VMH, KEGG or MetaCyc, so a group may be only a fragment of its pathway.

- 2 Pyruvate → CO2 + 2_Acetolactate in the cytosol. 2-Acetolactate pyruvate-lyase (carboxylating), encoded by (102588606 and 102595762 and 102594064) or (102600503 and 102581549).
- H+ + NADPH + 2_Acetolactate → NADP+ + 2,3_Dihydroxy_3_methylbutanoate in the cytosol. 2,3-Dihydroxy-3-methylbutanoate:NADP+ oxidoreductase (isomerizing), encoded by 102601054 and 102595769.
- 2,3_Dihydroxy_3_methylbutanoate → H2O + 3_Methyl_2_oxobutanoic acid in the cytosol. 2,3-Dihydroxy-3-methylbutanoate hydro-lyase, encoded by 102606211 and 102603493.
- H2O + 5,10_Methylenetetrahydrofolate + 3_Methyl_2_oxobutanoic acid → Tetrahydrofolate + 2_Dehydropantoate in the cytosol. 5,10-Methylenetetrahydrofolate:3-methyl-2-oxobutanoate, encoded by 102603485 and 102591843 and 107058079.
- H+ + NADPH + 2_Dehydropantoate → NADP+ + (R)_Pantoate in the cytosol. (R)-Pantoate:NADP+ 2-oxidoreductase, no gene assigned.
- CoA + Apo_[acyl_carrier_protein] → Acyl_carrier protein + Adenosine 3',5'_bisphosphate in the cytosol. CoA:apo-[acyl-carrier-protein] pantetheinephosphotransferase, encoded by 102599867 and 102579051 and 102578381.
- N_((R)_Pantothenoyl)_L_cysteine ⇌ CO2 + Pantetheine in the cytosol. N-((R)-Pantothenoyl)-L-cysteine carboxy-lyase, no gene assigned.
- ATP + Pantetheine → ADP + Pantetheine 4'_phosphate in the cytosol. ATP:pantothenate 4'-phosphotransferase, encoded by 102587678 and 102588717.
- ATP + Pantetheine 4'_phosphate ⇌ Diphosphate + Dephospho_CoA in the cytosol. ATP:pantetheine-4'-phosphate adenylyltransferase, encoded by 102590092.
- H2O + Dephospho_CoA ⇌ AMP + Pantetheine 4'_phosphate in the cytosol. Dephospho-CoA nucleotidohydrolase, no gene assigned.
- ATP + Dephospho_CoA → ADP + CoA in the cytosol. ATP:dephospho-CoA 3'-phosphotransferase, encoded by 102586462 and 102587364.
- ATP + Pantothenate → ADP + D_4'_Phosphopantothenate in the cytosol. ATP:pantothenate 4'-phosphotransferase, encoded by 102587678 and 102588717.
- L_Cysteine + CTP + D_4'_Phosphopantothenate → Diphosphate + CMP + (R)_4'_Phosphopantothenoyl_L_cysteine in the cytosol. phosphopantothenate-cysteine ligase, encoded by 102588919 and 102590816.
- (R)_4'_Phosphopantothenoyl_L_cysteine → CO2 + Pantetheine 4'_phosphate in the cytosol. N-[(R)-4'-Phosphopantothenoyl]-L-cysteine carboxy-lyase, encoded by 102603925 and 102599326.
- ATP + L_Cysteine + D_4'_Phosphopantothenate → AMP + Diphosphate + (R)_4'_Phosphopantothenoyl_L_cysteine in the cytosol. (R)-4'-Phosphopantothenate:L-cysteine ligase, encoded by 102588919 and 102590816.
- ATP + N_((R)_Pantothenoyl)_L_cysteine → ADP + (R)_4'_Phosphopantothenoyl_L_cysteine in the cytosol. ATP:pantothenate 4'-phosphotransferase, encoded by 102587678 and 102588717.

Genes: 102590092, 102588919, 102590816, 102588606, 102595762, 102594064, 102600503, 102581549, 102586462, 102587364, 102599867, 102579051, 102578381, 102603485, 102591843, 107058079, 102587678, 102588717, 102601054, 102595769, 102606211, 102603493, 102603925, 102599326

Subsystem: Pantothenate and CoA biosynthesis